Methane metabolism in Firmicutes bacterium CAG:94 (metagenomic species pangenome msp_0467)
Subsystem of Gut microbiome atlas model msp_0467, a genome-scale metabolic model of Firmicutes bacterium CAG:94 (metagenomic species pangenome msp_0467). It holds 4 reactions.
The model file names no subsystems; reactions are grouped by the subsystem or pathway that their identifiers have in BiGG, VMH, KEGG or MetaCyc, so a group may be only a fragment of its pathway.

- ATP + D-fructose-6-phosphate => ADP + D-fructose-1,6-bisphosphate in the cytosol. ATP:D-fructose-6-phosphate 1-phosphotransferase (EC 2.7.1.11), no gene assigned.
- D-fructose-1,6-bisphosphate <=> Glycerone-phosphate + Glyceraldehyde3-phosphate in the cytosol. D-Fructose-1,6-bisphosphate D-glyceraldehyde-3-phosphate-lyase (EC 4.1.2.13), no gene assigned.
- Coenzyme F420 + H2 => Reduced coenzyme F420 in the cytosol. Hydrogen:(acceptor) oxidoreductase (EC 1.12.98.1), no gene assigned.
- H2O + Formylmethanofuran <=> Formate + Methanofuran in the cytosol. rxn07849 (EC 1.2.99.5), no gene assigned.